# Cardiolipin Biosynthesis CL(15:1(9Z)/15:1(11Z)/16:0/16:1(11Z)) (SMP0011264, PW012122)

Organism: Saccharomyces cerevisiae
Category: Metabolic

## Summary
The biosynthesis of cardiolipin (CL) begins in the endoplasmic reticulum. Glycerone phosphate interacts with an NADPH resulting in the release of NADP and glycerol 3-phosphate. Glycerol 3-phosphate reacts with glycerol-3-phosphate O-acyltransferase resulting in the release of 1-acyl-sn-glycerol 3-phosphate (lysophosphatidic acid or LysoPA). The resulting compound reacts with an acyl-CoA via lysophosphatidate acyltransferase, resulting in the release of a phosphatidic acid (PA or 1,2-diacyl-sn-glycerol 3-phosphate). Phosphatidic acid is transported to the mitochondrial outer membrane. Once in, it gets transported into the mitochondrial inner membrane. The phosphatidic acid reacts with cytidine triphosphate through a phosphatidate cytidyltransferase resulting in the release of a CDP-diacylglycerol (CDP-DG). The resulting compound reacts with a glycerol 3-phosphate through a CDP-diacylglycerol-glycerol-3-phosphate 3-phosphatidyltransferase resulting in the release of cytidine monophosphate and phosphatidylglycerophosphate (PGP). PGP reacts with phosphatidylglycerophosphatase GEP4 resulting in the release of phosphatidylglycerol (PG). PG reacts with a CDP-DG through a cardiolipin synthase resulting in the release of CL and cytidine monophosphate. Cardiolipin remodelling begins with the removal of an acyl chain to form 1-monolysocardiolipin (1-MLCL) via the lipase Cld1p. This is followed by the enzyme Taz1p transferring an acyl chain from a phospholipid (e.g. phosphatidylcholine) to reform cardiolipin.

## Proteins
Glycerol-3-phosphate O-acyltransferase 2 (GPT2, P36148); Glycerol-3-phosphate O-acyltransferase 1 (SCT1, P32784); acyl-CoA:lyso-phospholipid acyltransferase (ALE1, Q08548); Probable 1-acyl-sn-glycerol-3-phosphate acyltransferase (SLC1, P33333); Lipase 4 (TGL4, P36165); Lysophosphatidic acid:oleoyl-CoA acyltransferase 1 (LOA1, Q06508); Lipase 5 (TGL5, Q12043); CDP-diacylglycerol--glycerol-3-phosphate 3-phosphatidyltransferase (PGS1, P25578); Phosphatidate cytidylyltransferase, mitochondrial (TAM41, P53230); Phosphatidylglycerophosphatase GEP4, mitochondrial (GEP4, P38812); Protein UPS1, mitochondrial (UPS1, Q05776); Mitochondrial distribution and morphology protein 34 (MDM34, P53083); Phosphatidate cytidylyltransferase (CDS1, P38221); Mitochondrial distribution and morphology protein 35 (MDM35, O60200); Maintenance of mitochondrial morphology protein 1 (MMM1, P41800); Mitochondrial distribution and morphology protein 10 (MDM10, P18409); Mitochondrial distribution and morphology protein 12 (MDM12, Q92328); Cardiolipin synthase (CMP-forming) (CRD1, Q07560); lipase Cldp1 (CENPK1137D_3078, N1P9W4); transacylase Taz1p (CENPK1137D_1833, N1NWI7)

## Metabolites
(2E)-Hexadecenoyl-CoA; 1-MLCL(0:0/16:0/16:0/16:0); 1-palmitoylglycerol 3-phosphate; 2-MLCL(16:0/16:0/16:0/0:0); CDP-DG(15:1(9Z)/15:1(11Z)); CDP-DG(16:0/16:1(11Z)); CL(15:1(9Z)/15:1(11Z)/16:0/16:1(11Z)); Coenzyme A; Cytidine monophosphate; Cytidine triphosphate; Glycerol 3-phosphate; Glycerone phosphate; Hydrogen Ion; NADP; NADPH; PA(15:1(9Z)/15:1(11Z)); PG(15:1(9Z)/15:1(11Z)); PGP(15:1(9Z)/15:1(11Z)); Palmityl-CoA; Phosphate; Pyrophosphate; Water

## Steps
1. Hydrogen Ion + Glycerone phosphate + NADPH => NADP + Glycerol 3-phosphate
2. (2E)-Hexadecenoyl-CoA + Glycerol 3-phosphate => Coenzyme A + 1-palmitoylglycerol 3-phosphate; catalyst: Glycerol-3-phosphate O-acyltransferase (GPT2, SCT1)
3. Palmityl-CoA + 1-palmitoylglycerol 3-phosphate => Coenzyme A + PA(15:1(9Z)/15:1(11Z)); catalyst: oleoyl-CoA: lysophosphatidate acyltransferase (LOA1, ALE1, TGL4, SLC1, TGL5)
4. Transport: PA(15:1(9Z)/15:1(11Z)) [Mitochondrial Outer Membrane] => PA(15:1(9Z)/15:1(11Z)) [Inner Membrane]; transporter: Ups1/Mdm35p heterodimer (UPS1, MDM35)
5. Transport: PA(15:1(9Z)/15:1(11Z)) [Endoplasmic Reticulum] => PA(15:1(9Z)/15:1(11Z)) [Mitochondrial Outer Membrane]; transporter: ERMES COMPLEX (MMM1, MDM12, MDM10, MDM34)
6. PA(15:1(9Z)/15:1(11Z)) + Cytidine triphosphate + Hydrogen Ion => CDP-DG(15:1(9Z)/15:1(11Z)) + Pyrophosphate; catalyst: Phosphatidate cytidylyltransferase (CDS1, TAM41); EC 2.7.7.41
7. CDP-DG(15:1(9Z)/15:1(11Z)) + Glycerol 3-phosphate => Cytidine monophosphate + Hydrogen Ion + PGP(15:1(9Z)/15:1(11Z)); catalyst: CDP-diacylglycerol--glycerol-3-phosphate 3-phosphatidyltransferase (PGS1); EC 2.7.8.5
8. Water + PGP(15:1(9Z)/15:1(11Z)) => PG(15:1(9Z)/15:1(11Z)) + Phosphate; catalyst: Phosphatidylglycerophosphatase GEP4, mitochondrial (GEP4); EC 3.1.3.27
9. PG(15:1(9Z)/15:1(11Z)) + CDP-DG(16:0/16:1(11Z)) => Cytidine monophosphate + CL(15:1(9Z)/15:1(11Z)/16:0/16:1(11Z)) + Hydrogen Ion; catalyst: Cardiolipin synthase (CMP-forming) (CRD1); EC 2.7.8.41
10. CL(15:1(9Z)/15:1(11Z)/16:0/16:1(11Z)) => CL(15:1(9Z)/15:1(11Z)/16:0/16:1(11Z)) (the change is not specified)
11. CL(15:1(9Z)/15:1(11Z)/16:0/16:1(11Z)) => 1-MLCL(0:0/16:0/16:0/16:0); catalyst: lipase Cldp1 (CENPK1137D_3078)
12. 1-MLCL(0:0/16:0/16:0/16:0) => 2-MLCL(16:0/16:0/16:0/0:0)
13. 2-MLCL(16:0/16:0/16:0/0:0) => 2-MLCL(16:0/16:0/16:0/0:0) (the change is not specified)
14. 2-MLCL(16:0/16:0/16:0/0:0) => CL(15:1(9Z)/15:1(11Z)/16:0/16:1(11Z)); catalyst: transacylase Taz1p (CENPK1137D_1833)